One subsystem of 1947718.0 (lanl/friendlyNets), a genome-scale metabolic model of Treponema sp. UBA3862: 24 reactions and 12 genes.
The model file names no subsystems; reactions are grouped by the subsystem or pathway that their identifiers have in BiGG, VMH, KEGG or MetaCyc, so a group may be only a fragment of its pathway.

- (R)-3-Hydroxyoctanoyl-[acyl-carrier protein] ⇌ (2E)-Octenoyl-[acp] + H2O in the cytosol. (3R)-3-Hydroxybutanoyl-[acyl-carrier-protein] hydro-lyase (EC 2.3.1.85, 2.3.1.86, 4.2.1.58), encoded by MCR5172935.1.
- (R)-3-Hydroxybutanoyl-[acyl-carrier protein] ⇌ But-2-enoyl-[acyl-carrier protein] + H2O in the cytosol. (3R)-3-Hydroxybutanoyl-[acyl-carrier-protein] hydro-lyase (EC 4.2.1.58), encoded by MCR5172935.1.
- hexadecanoyl-acp + CoA + H+ ⇌ Palmitoyl-CoA + ACP in the cytosol. [Acyl-carrier-protein] acetyltransferase, encoded by MCR5172938.1.
- H+ + Malonyl-CoA + ACP ⇌ CoA + Malonyl-acyl-carrierprotein- in the cytosol. Malonyl-CoA:[acyl-carrier-protein] S-malonyltransferase (EC 2.3.1.39, 2.3.1.85, 2.3.1.86), encoded by MCR5172938.1 or MCR5171388.1 or MCR5171310.1.
- Butyryl-ACP + Malonyl-acyl-carrierprotein- → 3-Oxohexanoyl-[acp] + CO2 + ACP in the cytosol. butyryl-[acyl-carrier protein]:malonyl-[acyl-carrier-protein] C-acyltransferase (decarboxylating) (EC 2.3.1.179, 2.3.1.180, 2.3.1.41), encoded by MCR5172936.1 or MCR5171842.1.
- D-3-Hydroxyhexanoyl-[acp] + NADP ⇌ NADPH + 3-Oxohexanoyl-[acp] in the cytosol. (3R)-3-Hydroxyhexanoyl-[acyl-carrier-protein]:NADP+ oxidoreductase (EC 1.1.1.100, 2.3.1.85, 2.3.1.86), encoded by MCR5172937.1.
- Acetyl-CoA + ACP ⇌ CoA + Acetyl-ACP in the cytosol. acetyl-CoA:[acyl-carrier-protein] S-acetyltransferase (EC 2.3.1.179, 2.3.1.180, 2.3.1.38), encoded by MCR5171388.1 or MCR5171310.1.
- Acetyl-ACP + Malonyl-acyl-carrierprotein- → Acetoacetyl-ACP + CO2 + ACP in the cytosol. Acyl-[acyl-carrier-protein]:malonyl-[acyl-carrier-protein] C-acyltransferase (decarboxylating) (EC 2.3.1.179, 2.3.1.180, 2.3.1.41), encoded by MCR5172936.1 or MCR5171842.1.
- NADP + (R)-3-Hydroxybutanoyl-[acyl-carrier protein] ⇌ NADPH + Acetoacetyl-ACP in the cytosol. (3R)-3-Hydroxybutanoyl-[acyl-carrier protein]:NADP+ oxidoreductase (EC 1.1.1.100, 2.3.1.85, 2.3.1.86), encoded by MCR5172937.1.
- Hexanoyl-ACP + H+ + Malonyl-acyl-carrierprotein- → 3-oxooctanoyl-acp + CO2 + ACP in the cytosol. hexanoyl-[acyl-carrier protein]:malonyl-[acyl-carrier-protein] C-acyltransferase (decarboxylating) (EC 2.3.1.179, 2.3.1.180, 2.3.1.41), encoded by MCR5172936.1 or MCR5171842.1.
- NADP + (R)-3-Hydroxyoctanoyl-[acyl-carrier protein] ⇌ NADPH + H+ + 3-oxooctanoyl-acp in the cytosol. (3R)-3-Hydroxyoctanoyl-[acyl-carrier-protein]:NADP+ oxidoreductase (EC 1.1.1.100, 2.3.1.85, 2.3.1.86), encoded by MCR5172937.1.
- Decanoyl-ACP + Malonyl-acyl-carrierprotein- → 3-oxododecanoyl-acp + CO2 + ACP in the cytosol. Decanoyl-[acyl-carrier protein]:malonyl-[acyl-carrier-protein] C-acyltransferase (decarboxylating) (EC 2.3.1.179, 2.3.1.180, 2.3.1.41), encoded by MCR5172936.1 or MCR5171842.1.
- D-3-Hydroxydodecanoyl-[acp] + NADP ⇌ NADPH + 3-oxododecanoyl-acp in the cytosol. (3R)-3-Hydroxydodecanoyl-[acyl-carrier-protein]:NADP+ oxidoreductase (EC 1.1.1.100, 2.3.1.85, 2.3.1.86), encoded by MCR5172937.1.
- Dodecanoyl-ACP + Malonyl-acyl-carrierprotein- → 3-oxotetradecanoyl-acp + CO2 + ACP in the cytosol. dodecanoyl-[acyl-carrier-protein]:malonyl-[acyl-carrier-protein] C-acyltransferase (decarboxylating) (EC 2.3.1.179, 2.3.1.180, 2.3.1.41), encoded by MCR5172936.1 or MCR5171842.1.
- HMA + NADP ⇌ NADPH + 3-oxotetradecanoyl-acp in the cytosol. (3R)-3-Hydroxytetradecanoyl-[acyl-carrier-protein]:NADP+ oxidoreductase (EC 1.1.1.100, 2.3.1.85, 2.3.1.86), encoded by MCR5172937.1.
- Myristoyl-ACP + Malonyl-acyl-carrierprotein- → CO2 + 3-oxohexadecanoyl-acp + ACP in the cytosol. Tetradecanoyl-[acyl-carrier protein]:malonyl-[acyl-carrier-protein] C-acyltransferase (decarboxylating) (EC 2.3.1.179, 2.3.1.180, 2.3.1.41), encoded by MCR5172936.1 or MCR5171842.1.
- R-3-hydroxypalmitoyl-acyl-carrierprotein- + NADP ⇌ 3-oxohexadecanoyl-acp + NADPH in the cytosol. (3R)-3-Hydroxypalmitoyl-[acyl-carrier-protein]:NADP+ oxidoreductase (EC 1.1.1.100, 2.3.1.85, 2.3.1.86), encoded by MCR5172937.1.
- Octanoyl-ACP + Malonyl-acyl-carrierprotein- → CO2 + 3-oxodecanoyl-acp + ACP in the cytosol. Octanoyl-[acyl-carrier protein]:malonyl-[acyl-carrier-protein] C-acyltransferase (decarboxylating) (EC 2.3.1.179, 2.3.1.180, 2.3.1.41), encoded by MCR5172936.1 or MCR5171842.1.
- (R)-3-Hydroxydecanoyl-[acyl-carrier protein] + NADP ⇌ 3-oxodecanoyl-acp + NADPH + H+ in the cytosol. (3R)-3-Hydroxydecanoyl-[acyl-carrier-protein]:NADP+ oxidoreductase (EC 1.1.1.100, 2.3.1.85, 2.3.1.86), encoded by MCR5172937.1.
- D-3-Hydroxyhexanoyl-[acp] ⇌ (2E)-Hexenoyl-[acp] + H2O in the cytosol. (3R)-3-Hydroxybutanoyl-[acyl-carrier-protein] hydro-lyase (EC 2.3.1.85, 2.3.1.86, 4.2.1.58), encoded by MCR5172935.1.
- Palmitate + ATP + CoA → PPi + AMP + H+ + Palmitoyl-CoA in the cytosol. Palmitate:CoA ligase (AMP-forming) (EC 6.2.1.3), encoded by MCR5172495.1 or MCR5171330.1 or MCR5172171.1 or MCR5171641.1.
- D-3-Hydroxydodecanoyl-[acp] ⇌ (2E)-Dodecenoyl-[acp] + H2O in the cytosol. (3R)-3-Hydroxybutanoyl-[acyl-carrier-protein] hydro-lyase (EC 2.3.1.85, 2.3.1.86, 4.2.1.58), encoded by MCR5172935.1.
- ATP + Acetyl-CoA + H2CO3 → ADP + Phosphate + H+ + Malonyl-CoA in the cytosol. Acetyl-CoA:carbon-dioxide ligase (ADP-forming) (EC 6.4.1.2), encoded by MCR5172146.1 or MCR5172146.1.
- R-3-hydroxypalmitoyl-acyl-carrierprotein- ⇌ (2E)-Hexadecenoyl-[acp] + H2O in the cytosol. (3R)-3-Hydroxypalmitoyl-[acyl-carrier-protein] hydro-lyase (EC 2.3.1.85, 2.3.1.86, 4.2.1.61), encoded by MCR5172935.1.

Genes: MCR5172935.1, MCR5172936.1, MCR5171842.1, MCR5172938.1, MCR5172937.1, MCR5171388.1, MCR5171310.1, MCR5172495.1, MCR5171330.1, MCR5172171.1, MCR5171641.1, MCR5172146.1

Subsystem: Fatty acid biosynthesis